Biosynthesis of various plant secondary metabolites - Yersinia pseudotuberculosis YPIII (serotype O:3)
KEGG pathway ypy00999
Organism: Yersinia pseudotuberculosis YPIII (serotype O:3) (Prokaryotes > Bacteria > Enterobacteria > Yersinia)
Genes are placed on KEGG's reference pathway by orthology. The organism may not use every step.
Class: Metabolism > Biosynthesis of other secondary metabolites

Reactions
- L-Methionine => S-Adenosyl-L-methionine. Orthophosphate + Diphosphate + S-Adenosyl-L-methionine <=> ATP + L-Methionine + H2O (R00177, EC 2.5.1.6). Catalysed by S-adenosylmethionine synthetase: YPK_0843.
- cis-beta-D-Glucosyl-2-hydroxycinnamate => cis-2-Hydroxycinnamate. cis-beta-D-Glucosyl-2-hydroxycinnamate + H2O <=> cis-2-Hydroxycinnamate + D-Glucose (R04998, EC 3.2.1.21). Catalysed by beta-glucosidase: YPK_3072, YPK_0593.
- 3-Dehydroshikimate => 3,5-Dehydroshikimate. 3-Dehydroshikimate + NADP+ <=> 3,5-Dehydroshikimate + NADPH + H+ (R12885, EC 1.1.1.25). Catalysed by shikimate dehydrogenase: YPK_0321.
